Path2Models BMID000000140694: Butirosin and neomycin biosynthesis
Organism: Gemmatimonas aurantiaca (strain T-27 / DSM 14586 / JCM 11422 / NBRC 100505)
2 reactions and 1 gene.
The model assigns no subsystems; reactions are grouped by the KEGG pathway of their KEGG reaction, so a group may be only a fragment of its pathway. Arrows are two-way because the pipeline did not curate directions.

- H(+) + beta-D-glucose 6-phosphate(2-) + ADP <=> ATP + D-glucopyranose in the intracellular. ATP:D-glucose 6-phosphotransferase (EC 2.7.1.1, 2.7.1.2), encoded by GAU_2154.
- 2 H(+) + flavin mononucleotide + NADPH <=> FMNH2 + NADP(+) in the intracellular. FMNH2:NADP+ oxidoreductase (EC 1.5.1.-, 1.5.1.29, 1.5.1.38, 1.5.1.39), no gene assigned.